A KEGG organism pathway
Organism: Corynebacterium incognitum (Prokaryotes > Bacteria > Actinomycetota > Corynebacterium)
Projected from a reference pathway through KEGG orthologs, so not all of it need apply to this organism.
Only part of this genome's gene assignments is listed here.

[Reactions]
  2-Hydroxy-5-carboxymethylmuconate semialdehyde => 5-Carboxymethyl-2-hydroxymuconate. 2-Hydroxy-5-carboxymethylmuconate semialdehyde + NAD+ + H2O <=> 5-Carboxymethyl-2-hydroxymuconate + NADH + H+ (R04418, EC 1.2.1.60). Catalysed by 5-carboxymethyl-2-hydroxymuconic-semialdehyde dehydrogenase: hpaE (H0194_05555).

This pathway is Degradation of aromatic compounds - Corynebacterium incognitum.
KEGG pathway cik01220
Class: Pathway map
